Biosynthesis of cofactors - Candidatus Methanosuratincola verstraetei
KEGG pathway mvj01240
Organism: Candidatus Methanosuratincola verstraetei (Prokaryotes > Archaea > Thermoproteota > Methanosuratincola)
Derived from the reference map by orthology, which does not show that the pathway is active here.
Only part of this genome's gene assignments is listed here.
Class: Pathway map

[Adenine ribonucleotide biosynthesis, IMP => ADP,ATP (module M00049, complete in this genome)]
1. IMP => N6-(1,2-Dicarboxyethyl)-AMP. Reaction R01135.
2. N6-(1,2-Dicarboxyethyl)-AMP => AMP. N6-(1,2-Dicarboxyethyl)-AMP <=> Fumarate + AMP (R01083, EC 4.3.2.2). Catalysed by adenylosuccinate lyase: purB (ACO0C9_01140).
3. AMP => ADP. Reaction R00127 or R00333.
4. ADP => ATP. ATP + NDP <=> ADP + Nucleoside triphosphate (R00331, EC 2.7.4.6). Catalysed by nucleoside-diphosphate kinase: ndk (ACO0C9_03065).

[Siroheme biosynthesis, glutamyl-tRNA => siroheme (module M00846, partly present)]
1. L-Glutamyl-tRNA(Glu) => (S)-4-Amino-5-oxopentanoate. L-Glutamyl-tRNA(Glu) + NADPH + H+ <=> (S)-4-Amino-5-oxopentanoate + tRNA(Glu) + NADP+ (R04109, EC 1.2.1.70). Catalysed by glutamyl-tRNA reductase: hemA (ACO0C9_00930).
2. (S)-4-Amino-5-oxopentanoate => 5-Aminolevulinate. 5-Aminolevulinate <=> (S)-4-Amino-5-oxopentanoate (R02272, EC 5.4.3.8). Catalysed by glutamate-1-semialdehyde 2,1-aminomutase: hemL (ACO0C9_00920).
3. 5-Aminolevulinate => Porphobilinogen. 2 5-Aminolevulinate <=> Porphobilinogen + 2 H2O (R00036, EC 4.2.1.24). Catalysed by porphobilinogen synthase: hemB (ACO0C9_00925).
4. Porphobilinogen => Hydroxymethylbilane. 4 Porphobilinogen + H2O <=> Hydroxymethylbilane + 4 Ammonia (R00084, EC 2.5.1.61). Catalysed by hydroxymethylbilane synthase: hemC (ACO0C9_00915).
5. Hydroxymethylbilane => Uroporphyrinogen III. Reaction R03165.
6. Uroporphyrinogen III => Precorrin 2. 2 S-Adenosyl-L-methionine + Uroporphyrinogen III <=> 2 S-Adenosyl-L-homocysteine + Precorrin 2 (R03194, EC 2.1.1.107). Catalysed by uroporphyrin-III C-methyltransferase: cobA (ACO0C9_00910).
7. Precorrin 2 => Sirohydrochlorin. Reaction R03947.
8. Sirohydrochlorin => Siroheme. Reaction R02864.

[Pyrimidine ribonucleotide biosynthesis, UMP => UDP/UTP,CDP/CTP (module M00052, partly present)]
1. UMP <=> UDP. ATP + UMP <=> ADP + UDP (R00158, EC 2.7.4.22). Catalysed by uridylate kinase: pyrH (ACO0C9_04560).
2. UDP <=> UTP. ATP + UDP <=> ADP + UTP (R00156, EC 2.7.4.6). Catalysed by nucleoside-diphosphate kinase: ndk.
3. UTP => CTP. Reaction R00571 or R00573.
4. CTP <=> CDP. ATP + CDP <=> ADP + CTP (R00570, EC 2.7.4.6). Catalysed by nucleoside-diphosphate kinase: ndk.

[Further reactions]
* Sirohydrochlorin => Cobalt-sirohydrochlorin. Sirohydrochlorin + Cobalt ion <=> Cobalt-sirohydrochlorin + 2 H+ (R05807, EC 4.99.1.3). Catalysed by sirohydrochlorin cobalto/nickelchelatase: cfbA (ACO0C9_00900).
* Thiamin monophosphate => Thiamin diphosphate. ATP + Thiamin monophosphate <=> ADP + Thiamin diphosphate (R00617, EC 2.7.4.16). Catalysed by thiamine-monophosphate kinase: thiL (ACO0C9_05680).
* Adenosyl cobyrinate hexaamide => Adenosyl cobinamide. ATP + Adenosyl cobyrinate hexaamide + (R)-1-Aminopropan-2-ol <=> ADP + Orthophosphate + Adenosyl cobinamide (R07302, EC 6.3.1.10). Catalysed by adenosylcobinamide-phosphate synthase: ACO0C9_08125.
* Adenosyl cobyrinate hexaamide => Adenosyl cobinamide phosphate. Adenosyl cobyrinate hexaamide + D-1-Aminopropan-2-ol O-phosphate + ATP <=> Adenosyl cobinamide phosphate + ADP + Orthophosphate (R06529, EC 6.3.1.10). Catalysed by adenosylcobinamide-phosphate synthase: ACO0C9_08125.
* Adenosine-GDP-cobinamide + alpha-Ribazole => Cobamide coenzyme. Cobamide coenzyme + GMP <=> Adenosine-GDP-cobinamide + alpha-Ribazole (R05223, EC 2.7.8.26). Catalysed by adenosylcobinamide-GDP ribazoletransferase: cobS (ACO0C9_08135).
* L-Glutamine => Carbamoyl phosphate. 2 ATP + L-Glutamine + HCO3- + H2O <=> 2 ADP + Orthophosphate + L-Glutamate + Carbamoyl phosphate (R00575, EC 6.3.5.5). Catalysed by carbamoyl-phosphate synthase large subunit: carB (ACO0C9_03870); carbamoyl-phosphate synthase small subunit: carA (ACO0C9_03865).
* Carbamoyl phosphate => N-Carbamoyl-L-aspartate. Carbamoyl phosphate + L-Aspartate <=> Orthophosphate + N-Carbamoyl-L-aspartate (R01397, EC 2.1.3.2). Catalysed by aspartate carbamoyltransferase catalytic subunit: pyrB (ACO0C9_03480); aspartate carbamoyltransferase regulatory subunit: pyrI (ACO0C9_03475).
* Orotate + 5-Phospho-alpha-D-ribose 1-diphosphate => Orotidine 5'-phosphate. Orotidine 5'-phosphate + Diphosphate <=> Orotate + 5-Phospho-alpha-D-ribose 1-diphosphate (R01870, EC 2.4.2.10). Catalysed by orotate phosphoribosyltransferase: pyrE (ACO0C9_03460).
* GTP => (8S)-3',8-Cyclo-7,8-dihydroguanosine 5'-triphosphate. GTP + S-Adenosyl-L-methionine + Reduced acceptor <=> (8S)-3',8-Cyclo-7,8-dihydroguanosine 5'-triphosphate + 5'-Deoxyadenosine + L-Methionine + Acceptor (R09394, EC 4.1.99.22). Catalysed by GTP 3',8-cyclase: moaA (ACO0C9_06005).
* (8S)-3',8-Cyclo-7,8-dihydroguanosine 5'-triphosphate => Precursor Z. (8S)-3',8-Cyclo-7,8-dihydroguanosine 5'-triphosphate + H2O <=> Precursor Z + Diphosphate (R11372, EC 4.6.1.17). Catalysed by cyclic pyranopterin monophosphate synthase: moaC (ACO0C9_05995).
* Molybdopterin => Adenylated molybdopterin. ATP + Molybdopterin <=> Diphosphate + Adenylated molybdopterin (R09726, EC 2.7.7.75). Catalysed by molybdopterin adenylyltransferase: ACO0C9_06000.
* Tetrahydrofolate => 5,10-Methylenetetrahydrofolate. 5,10-Methylenetetrahydrofolate + Glycine + H2O <=> Tetrahydrofolate + L-Serine (R00945, EC 2.1.2.1). Catalysed by glycine hydroxymethyltransferase: glyA (ACO0C9_04395), glyA (ACO0C9_06250).
* Sirohydrochlorin => Nickel-sirohydrochlorin. Sirohydrochlorin + Nickel(2+) <=> Nickel-sirohydrochlorin + 2 H+ (R11626, EC 4.99.1.11). Catalysed by sirohydrochlorin cobalto/nickelchelatase: cfbA.
* Octanoic acid => [Lipoyl-carrier protein E2]-N6-octanoyl-L-lysine. ATP + Octanoic acid + Lipoyl-carrier protein E2 <=> [Lipoyl-carrier protein E2]-N6-octanoyl-L-lysine + AMP + Diphosphate (R12429, EC 6.3.1.20). Catalysed by lipoate---protein ligase: ACO0C9_02140.

[Modules complete in this genome]
* Adenine ribonucleotide biosynthesis, IMP => ADP,ATP (M00049)
